Aminoacyl-tRNA biosynthesis in an organism that the file does not name
Subsystem of ecModel_batch_curated (Yeast-Species-GEMs, ec_yHMPu5000034710_Kluyveromyces_dobzhanskii_GEM), a genome-scale metabolic model of an organism that the file does not name. It holds 35 reactions and 35 genes.

- ATP + L-arginine + tRNA(Arg) → AMP + Arg-tRNA(Arg) + diphosphate in the cytoplasm. arginyl-tRNA synthetase (EC 6.1.1.19), encoded by A0A0A8L0S0_9SACH.
- ATP + L-arginine + tRNA(Arg) → AMP + Arg-tRNA(Arg) + diphosphate in the mitochondrion. arginyl-tRNA synthetase (EC 6.1.1.19), encoded by A0A0A8L0S0_9SACH.
- ATP + L-asparagine + tRNA(Asn) → AMP + Asn-tRNA(Asn) + diphosphate in the cytoplasm. Asparaginyl-tRNA synthetase (EC 6.1.1.22), encoded by A0A0A8L0W7_9SACH or A0A0A8KYZ9_9SACH.
- ATP + L-asparagine + tRNA(Asn) → AMP + Asn-tRNA(Asn) + diphosphate in the mitochondrion. asparaginyl-tRNA synthetase, miotchondrial (EC 6.1.1.22), encoded by A0A0A8KZJ8_9SACH.
- ATP + L-aspartate + tRNA(Asp) → AMP + Asp-tRNA(Asp) + diphosphate in the cytoplasm. Aspartyl-tRNA synthetase (EC 6.1.1.12), encoded by A0A0A8L5S3_9SACH.
- ATP + L-aspartate + tRNA(Asp) → AMP + Asp-tRNA(Asp) + diphosphate in the mitochondrion. Aspartyl-tRNA synthetase (EC 6.1.1.12), encoded by A0A0A8LAE1_9SACH.
- ATP + L-cysteine + tRNA(Cys) → AMP + Cys-tRNA(Cys) + diphosphate in the cytoplasm. cysteinyl-tRNA synthetase (EC 6.1.1.16), encoded by A0A0A8L3P1_9SACH.
- ATP + L-glutamine + tRNA(Gln) → AMP + diphosphate + Gln-tRNA(Gln) in the cytoplasm. glutaminyl-tRNA synthetase (EC 6.1.1.18), encoded by A0A0A8LDI7_9SACH.
- ATP + L-glutamate + tRNA(Glu) → AMP + diphosphate + Glu-tRNA(Glu) in the cytoplasm. glutamyl-tRNA synthetase (EC 6.1.1.17), encoded by A0A0A8L0D4_9SACH.
- ATP + L-glutamate + tRNA(Glu) → AMP + diphosphate + Glu-tRNA(Glu) in the mitochondrion. glutamyl-tRNA synthetase (EC 6.1.1.17), encoded by A0A0A8LC56_9SACH.
- ATP + L-glycine + tRNA(Gly) → AMP + diphosphate + Gly-tRNA(Gly) in the cytoplasm. glycyl-tRNA synthetase (EC 6.1.1.14), encoded by A0A0A8L2U7_9SACH.
- ATP + L-histidine + tRNA(His) → AMP + diphosphate + His-tRNA(His) in the cytoplasm. histidyl-tRNA synthetase (EC 6.1.1.21), encoded by A0A0A8L7Z6_9SACH.
- ATP + L-histidine + tRNA(His) → AMP + diphosphate + His-tRNA(His) in the mitochondrion. histidyl-tRNA synthetase (EC 6.1.1.21), encoded by A0A0A8L7Z6_9SACH.
- ATP + L-isoleucine + tRNA(Ile) → AMP + diphosphate + Ile-tRNA(Ile) in the cytoplasm. isoleucyl-tRNA synthetase (EC 6.1.1.5), encoded by A0A0A8L7I6_9SACH.
- ATP + L-isoleucine + tRNA(Ile) → AMP + diphosphate + Ile-tRNA(Ile) in the mitochondrion. isoleucyl-tRNA synthetase (EC 6.1.1.5), encoded by A0A0A8L441_9SACH.
- ATP + L-leucine + tRNA(Leu) → AMP + diphosphate + Leu-tRNA(Leu) in the cytoplasm. leucyl-tRNA synthetase (EC 6.1.1.4), encoded by A0A0A8L1X8_9SACH.
- ATP + L-leucine + tRNA(Leu) → AMP + diphosphate + Leu-tRNA(Leu) in the mitochondrion. leucyl-tRNA synthetase (EC 6.1.1.4), encoded by A0A0A8L817_9SACH.
- 10-formyl-THF + Met-tRNA(Met) → fMet-tRNA(fMet) + H+ + THF in the mitochondrion. methionyl-tRNA formyltransferase (EC 2.1.2.9), encoded by A0A0A8L969_9SACH.
- ATP + L-methionine + tRNA(Met) → AMP + diphosphate + Met-tRNA(Met) in the cytoplasm. methionyl-tRNA synthetase (EC 6.1.1.10), encoded by A0A0A8L156_9SACH.
- ATP + L-phenylalanine + tRNA(Phe) → AMP + diphosphate + Phe-tRNA(Phe) in the cytoplasm. phenylalanyl-tRNA synthetase (EC 6.1.1.20), encoded by A0A0A8LDQ1_9SACH and A0A0A8L209_9SACH.
- ATP + L-proline + tRNA(Pro) → AMP + diphosphate + H+ + Pro-tRNA(Pro) in the cytoplasm. prolyl-tRNA synthetase (EC 6.1.1.15), encoded by A0A0A8L196_9SACH.
- ATP + L-serine + tRNA(Ser) → AMP + diphosphate + Ser-tRNA(Ser) in the cytoplasm. seryl-tRNA synthetase (EC 6.1.1.11), encoded by A0A0A8KZG2_9SACH or A0A0A8L7W5_9SACH.
- ATP + L-threonine + tRNA(Thr) → AMP + diphosphate + Thr-tRNA(Thr) in the cytoplasm. threonyl-tRNA synthetase (EC 6.1.1.3), encoded by A0A0A8LBI7_9SACH.
- ATP + L-threonine + tRNA(Thr) → AMP + diphosphate + Thr-tRNA(Thr) in the mitochondrion. threonyl-tRNA synthetase (EC 6.1.1.3), encoded by A0A0A8L3N4_9SACH.
- ATP + L-tryptophan + tRNA(Trp) → AMP + diphosphate + Trp-tRNA(Trp) in the cytoplasm. tryptophanyl-tRNA synthetase (EC 6.1.1.2), encoded by A0A0A8L2P8_9SACH.
- ATP + L-tryptophan + tRNA(Trp) → AMP + diphosphate + Trp-tRNA(Trp) in the mitochondrion. tryptophanyl-tRNA synthetase (EC 6.1.1.2), encoded by A0A0A8L7P0_9SACH.
- ATP + L-valine + tRNA(Val) → AMP + diphosphate + Val-tRNA(Val) in the cytoplasm. valyl-tRNA synthetase (EC 6.1.1.9), encoded by A0A0A8L6U3_9SACH.
- ATP + L-valine + tRNA(Val) → AMP + diphosphate + Val-tRNA(Val) in the mitochondrion. valyl-tRNA synthetase (EC 6.1.1.9), encoded by A0A0A8L6U3_9SACH.
- ATP + L-alanine + tRNA(Ala) + 0.00012626 prot_A0A0A8LAW8 → Ala-tRNA(Ala) + AMP + diphosphate in the cytoplasm. alanyl-tRNA synthetase (No1), encoded by A0A0A8LAW8_9SACH.
- 4-guanidinobutanamide + H2O + 0.00023148 prot_A0A0A8KZ12 → 4-guanidinobutanoic acid + ammonium in the cytoplasm. amidase (No1), encoded by A0A0A8KZ12_9SACH.
- ATP + L-lysine + tRNA(Lys) + 6.0783e-06 prot_A0A0A8LDD2 → AMP + diphosphate + Lys-tRNA(Lys) in the cytoplasm. lysyl-tRNA synthetase (No1), encoded by A0A0A8LDD2_9SACH.
- ATP [mitochondrion] + L-lysine [mitochondrion] + tRNA(Lys) [mitochondrion] + 6.0783e-06 prot_A0A0A8LBJ1 [cytoplasm] → AMP [mitochondrion] + diphosphate [mitochondrion] + Lys-tRNA(Lys) [mitochondrion]. lysyl-tRNA synthetase (No1), encoded by A0A0A8LBJ1_9SACH.
- ATP [mitochondrion] + L-phenylalanine [mitochondrion] + tRNA(Phe) [mitochondrion] + 1.5964e-06 prot_A0A0A8L354 [cytoplasm] → AMP [mitochondrion] + diphosphate [mitochondrion] + Phe-tRNA(Phe) [mitochondrion]. phenylalanyl-tRNA synthetase (No1), encoded by A0A0A8L354_9SACH.
- ATP + L-tyrosine + tRNA(Tyr) + 6.0386e-05 prot_A0A0A8LCW9 → AMP + diphosphate + Tyr-tRNA(Tyr) in the cytoplasm. tyrosyl-tRNA synthetase (No1), encoded by A0A0A8LCW9_9SACH.
- ATP [mitochondrion] + L-tyrosine [mitochondrion] + tRNA(Tyr) [mitochondrion] + 6.0386e-05 prot_A0A0A8LAN5 [cytoplasm] → AMP [mitochondrion] + diphosphate [mitochondrion] + Tyr-tRNA(Tyr) [mitochondrion]. tyrosyl-tRNA synthetase (No1), encoded by A0A0A8LAN5_9SACH.

Genes: A0A0A8L0S0_9SACH, A0A0A8L0W7_9SACH, A0A0A8KYZ9_9SACH, A0A0A8KZJ8_9SACH, A0A0A8L5S3_9SACH, A0A0A8LAE1_9SACH, A0A0A8L3P1_9SACH, A0A0A8LDI7_9SACH, A0A0A8L0D4_9SACH, A0A0A8LC56_9SACH, A0A0A8L2U7_9SACH, A0A0A8L7Z6_9SACH, A0A0A8L7I6_9SACH, A0A0A8L441_9SACH, A0A0A8L1X8_9SACH, A0A0A8L817_9SACH, A0A0A8L969_9SACH, A0A0A8L156_9SACH, A0A0A8LDQ1_9SACH, A0A0A8L209_9SACH, A0A0A8L196_9SACH, A0A0A8KZG2_9SACH, A0A0A8L7W5_9SACH, A0A0A8LBI7_9SACH, A0A0A8L3N4_9SACH, A0A0A8L2P8_9SACH, A0A0A8L7P0_9SACH, A0A0A8L6U3_9SACH, A0A0A8LAW8_9SACH, A0A0A8KZ12_9SACH, A0A0A8LDD2_9SACH, A0A0A8LBJ1_9SACH, A0A0A8L354_9SACH, A0A0A8LCW9_9SACH, A0A0A8LAN5_9SACH